One subsystem of AGORA2 Salmonella enterica subsp enterica serovar Agona str 62 H 72, a genome-scale metabolic model of Salmonella enterica subsp enterica serovar Agona str 62 H 72, version 2.01: 19 reactions and 29 genes.

- D-Erythrose 4-phosphate + H2O + Phosphoenolpyruvate → 2-Dehydro-3-deoxy-D-arabino-heptonate 7-phosphate + phosphate in the cytosol. 3-deoxy-D-arabino-heptulosonate 7-phosphate synthetase (EC 4.1.2.15), encoded by unknown gene and (SA62_RS27970 or SA62_RS07335 or SA62_RS10605) and unknown gene.
- 2-Dehydro-3-deoxy-D-arabino-heptonate 7-phosphate → 3-Dehydroquinate + phosphate in the cytosol. 3-dehydroquinate synthase (EC 4.2.3.4), encoded by WP_000439824.1 or SA62_RS26955.
- 3-Dehydroquinate → 3-Dehydroshikimate + H2O in the cytosol. 3-dehydroquinate dehydratase, irreversible (EC 4.2.1.10), encoded by SA62_RS10550.
- 3-Dehydroshikimate + H+ + NADPH ⇌ NADP+ + Shikimate in the cytosol. shikimate dehydrogenase (EC 1.1.1.25), encoded by SA62_RS25580 or SA62_RS10545 or WP_000166709.1 or SA62_RS21505 or WP_000451196.1 or WP_000383488.1.
- NAD+ + Shikimate ⇌ 3-Dehydroshikimate + H+ + NADH in the cytosol. shikimate:NAD+ 3-oxidoreductase, encoded by WP_000383488.1.
- ATP + Shikimate → ADP + H+ + Shikimate 5-phosphate in the cytosol. shikimate kinase (EC 2.7.1.71), encoded by 1265666.3.3056_3.peg or 1265666.3.4449_1.peg.
- Phosphoenolpyruvate + Shikimate 5-phosphate ⇌ 5-O-(1-Carboxyvinyl)-3-phosphoshikimate + phosphate in the cytosol. 3-phosphoshikimate 1-carboxyvinyltransferase (EC 2.5.1.19), encoded by 1265666.3.2491_6.peg.
- 5-O-(1-Carboxyvinyl)-3-phosphoshikimate → chorismate + phosphate in the cytosol. chorismate synthase (EC 4.2.3.5), encoded by 1265666.3.293.peg.
- chorismate → Prephenate in the cytosol. chorismate mutase (EC 5.4.99.5), encoded by 1265666.3.81_10_23.peg or 1265666.3.83_10_13.peg.
- L-Arogenate + 2-Oxoglutarate ⇌ L-glutamate + Prephenate in the cytosol. L-arogenate aminotransferase, encoded by SA62_RS07740 or WP_000581214.1.
- 2-Oxoglutarate + L-phenylalanine ⇌ L-glutamate + keto-phenylpyruvate in the cytosol. Phenylalanine Transaminase (EC 2.6.1.1, 2.6.1.42, 2.6.1.5, 2.6.1.57, 2.6.1.58, 2.6.1.9), encoded by 1265666.3.2062_16.peg or 1265666.3.2511_21.peg or 1265666.3.2897_20.peg.
- L-Arogenate + Oxaloacetate ⇌ L-aspartate + Prephenate in the cytosol. L-arogenate:2-oxoglutarate aminotransferase (EC 2.6.1.57), encoded by 1265666.3.2062_16.peg or 1265666.3.2511_21.peg or 1265666.3.2897_20.peg.
- H+ + Prephenate → CO2 + H2O + keto-phenylpyruvate in the cytosol. prephenate dehydratase (EC 4.2.1.51), encoded by 1265666.3.83_10_13.peg.
- NADP+ + Quinate ⇌ 3-Dehydroquinate + H+ + NADPH in the cytosol. L-quinate:NADP+ 3-oxidoreductase, encoded by WP_000383488.1.
- NAD+ + Quinate ⇌ 3-Dehydroquinate + H+ + NADH in the cytosol. Quinate:NAD+ 5-oxidoreductase, encoded by WP_000383488.1.
- H2O + 2-Hydroxy-6-oxonona-2,4-diene-1,9-dioate → H+ + 2-Oxopent-4-enoate + Succinate in the cytosol. 2-hydroxy-6-ketonona-2,4-dienedioic acid hydrolase (EC 3.7.1.-), encoded by WP_001098923.1 or SA62_RS20245.
- H2O + 2-hydroxy-6-ketononatrienedioate → Fumarate + H+ + 2-Oxopent-4-enoate in the cytosol. 2-hydroxy-6-ketononotrienedioate hydrolase (EC 3.7.1.14), encoded by WP_001098923.1 or SA62_RS20245.
- H+ + L-phenylalanine → CO2 + 2-phenylethanamine in the cytosol. L-Phenylalanine Carboxy-Lyase (EC 4.1.1.28, 4.1.1.53), encoded by WP_001005548.1 or SA62_RS13250.
- L-phenylalanine ⇌ trans-Cinnamate + Ammonium in the cytosol. L-Phenylalanine ammonia-lyase, encoded by WP_001095229.1 or SA62_RS24335.

Genes: 1265666.3.81_10_23.peg, 1265666.3.83_10_13.peg, 1265666.3.293.peg, SA62_RS27970, SA62_RS07335, SA62_RS10605, WP_000439824.1, SA62_RS26955, SA62_RS10550, WP_001098923.1, SA62_RS20245, SA62_RS07740, WP_000581214.1, 1265666.3.2062_16.peg, 1265666.3.2511_21.peg, 1265666.3.2897_20.peg, WP_001005548.1, SA62_RS13250, 1265666.3.2491_6.peg, WP_001095229.1, SA62_RS24335, WP_000383488.1, SA62_RS25580, SA62_RS10545, WP_000166709.1, SA62_RS21505, WP_000451196.1, 1265666.3.3056_3.peg, 1265666.3.4449_1.peg

Subsystem: Phenylalanine metabolism